Isoquinoline alkaloid biosynthesis in Methanocaldococcus vulcanius (strain ATCC 700851 / DSM 12094 / M7)
Subsystem of Path2Models BMID000000140852, a genome-scale metabolic model of Methanocaldococcus vulcanius (strain ATCC 700851 / DSM 12094 / M7). It holds 4 reactions and 5 genes.
The model assigns no subsystems; reactions are grouped by the KEGG pathway of their KEGG reaction, so a group may be only a fragment of its pathway. Arrows are two-way because the pipeline did not curate directions.

1. 3,4-Dihydroxy-L-phenylalanine carboxy-lyase (MNXR159_i), EC 4.1.1.25, 4.1.1.28
   H(+) + L-dopa zwitterion <=> CO(2) + dopamine  (intracellular)
   Genes: mfnA
   KEGG R02080

2. L-tyrosine carboxy-lyase (tyramine-forming) (MNXR5171_i), EC 4.1.1.25, 4.1.1.28
   H(+) + L-tyrosine zwitterion <=> CO(2) + tyramine  (intracellular)
   Genes: mfnA or MetaCyc_GHFP_1104_MONOMER
   KEGG R00736

3. L-tyrosine:2-oxoglutarate aminotransferase (MNXR32524_i), EC 2.6.1.1, 2.6.1.5, 2.6.1.57, 2.6.1.9
   2-oxoglutarate + L-tyrosine zwitterion <=> 3-(4-hydroxyphenyl)pyruvate + L-glutamate  (intracellular)
   Genes: METVU_RS01700 or METVU_RS03285 or hisC
   KEGG R00734

4. L-Tyrosine:oxygen oxidoreductase (deaminating) (MNXR14134_i), EC 1.4.3.2
   H(+) + H2O + dioxygen + L-tyrosine zwitterion <=> H(+) + NH4(+) + 3-(4-hydroxyphenyl)pyruvate + hydrogen peroxide  (intracellular)
   Genes: METVU_RS01700 or METVU_RS03285 or hisC
   KEGG R00729

Genes: mfnA, METVU_RS01700, METVU_RS03285, hisC, MetaCyc_GHFP_1104_MONOMER